Pathway: alpha-Linolenic acid metabolism - Streptomyces sp. CCM_MD2014
KEGG pathway strd00592
Organism: Streptomyces sp. CCM_MD2014 (Prokaryotes > Bacteria > Actinomycetota > Streptomyces)
Projected from a reference pathway through KEGG orthologs, so not all of it need apply to this organism.
Class: Metabolism > Lipid metabolism

[Reactions]
* 3-Oxo-OPC8-CoA => OPC6-CoA. OPC6-CoA + Acetyl-CoA <=> CoA + 3-Oxo-OPC8-CoA (R07891, EC 2.3.1.16). Catalysed by acetyl-CoA acyltransferase: NI25_09245.
* 3-Oxo-OPC6-CoA => OPC4-CoA. OPC4-CoA + Acetyl-CoA <=> CoA + 3-Oxo-OPC6-CoA (R07895, EC 2.3.1.16). Catalysed by acetyl-CoA acyltransferase: NI25_09245.
* 3-Oxo-OPC4-CoA => (+)-7-Isojasmonic acid CoA. (+)-7-Isojasmonic acid CoA + Acetyl-CoA <=> CoA + 3-Oxo-OPC4-CoA (R07899, EC 2.3.1.16). Catalysed by acetyl-CoA acyltransferase: NI25_09245.
